1807752.0 (lanl/friendlyNets): Glycine, serine and threonine metabolism
Organism: Bacteroidales bacterium H4
21 reactions and 29 genes.
The model file names no subsystems; reactions are grouped by the subsystem or pathway that their identifiers have in BiGG, VMH, KEGG or MetaCyc, so a group may be only a fragment of its pathway.

reaction | equation | compartment | EC | gene rule | PMID
ATP:L-aspartate 4-phosphotransferase | ATP + L-Aspartate <-> 4-Phospho-L-aspartate + ADP | cytosol | 2.7.2.4 | MDA3822485.1 or MDA3821410.1 | -
L-Aspartate-4-semialdehyde:NADP+ oxidoreductase (phosphorylating) | NADPH + H+ + 4-Phospho-L-aspartate -> NADP + Phosphate + L-Aspartate4-semialdehyde | cytosol | 1.2.1.11 | MDA3822846.1 or MDA3821473.1 | -
O-phospho-L-serine phosphohydrolase | phosphoserine + H2O -> Phosphate + L-Serine | cytosol | 3.1.3.3 | MDA3823340.1 | -
L-serine ammonia-lyase | L-Serine -> NH3 + Pyruvate | cytosol | 4.2.1.13, 4.3.1.17, 4.3.1.19 | MDA3823943.1 and MDA3823943.1 | -
5,10-Methylenetetrahydrofolate:glycine hydroxymethyltransferase | H2O + Glycine + 5-10-Methylenetetrahydrofolate <-> Tetrahydrofolate + L-Serine | cytosol | 2.1.2.1 | MDA3821436.1 or MDA3824309.1 or MDA3821913.1 | -
L-serine hydro-lyase [adding 1-C-(indol-3-yl)glycerol 3-phosphate; L-tryptophan and glyceraldehyde-3-phosphate-forming] | L-Serine + Indoleglycerol phosphate -> H2O + L-Tryptophan + Glyceraldehyde3-phosphate | cytosol | 4.2.1.20 | MDA3823157.1 and MDA3823156.1 | -
L-serine hydro-lyase (adding homocysteine; L-cystathionine-forming) | L-Serine + Homocysteine -> (2R)-2-azaniumyl-4-{[(2R)-2-azaniumyl-2-carboxylatoethyl]sulfanyl}butanoate + H2O | cytosol | 4.2.1.22 | - | -
CYSTAGLY-RXN | H2O + (2R)-2-azaniumyl-4-{[(2R)-2-azaniumyl-2-carboxylatoethyl]sulfanyl}butanoate -> NH3 + L-Cysteine + 2-Oxobutyrate | cytosol | - | - | -
S-aminomethyldihydrolipoylprotein:(6S)-tetrahydrofolate aminomethyltransferase (ammonia-forming) | Tetrahydrofolate + S-Aminomethyldihydrolipoylprotein -> NH3 + 5-10-Methylenetetrahydrofolate + Dihydrolipolprotein | cytosol | 2.1.2.10 | MDA3822613.1 | -
dihydrolipoylprotein:NAD+ oxidoreductase | Dihydrolipolprotein + NAD <-> Lipoylprotein + NADH + H+ | cytosol | 1.8.1.4 | MDA3822126.1 | -
glycine:lipoylprotein oxidoreductase (decarboxylating and acceptor-aminomethylating) | Glycine + H+ + Lipoylprotein -> S-Aminomethyldihydrolipoylprotein + CO2 | cytosol | 1.4.4.2 | MDA3823714.1 or MDA3821599.1 or MDA3823447.1 | -
O-phospho-L-homoserine phosphate-lyase (adding water;L-threonine-forming) | O-Phospho-L-homoserine + H2O -> Phosphate + L-Threonine | cytosol | 4.2.3.1, 4.2.99.2 | MDA3823918.1 | -
L-Threonine:NAD+ oxidoreductase | NAD + L-Threonine <-> L-2-Amino-acetoacetate + NADH + H+ | cytosol | 1.1.1.103 | MDA3821747.1 | -
L-threonine acetaldehyde-lyase (glycine-forming) | L-Threonine <-> Glycine + Acetaldehyde | cytosol | 4.1.2.5 | MDA3821038.1 | -
L-Allothreonine acetaldehyde-lyase | L-Allothreonine <-> Glycine + Acetaldehyde | cytosol | 4.1.2.48, 4.1.2.49, 4.1.2.5 | MDA3821038.1 | -
Acetyl-CoA:glycine C-acetyltransferase | Acetyl-CoA + Glycine -> CoA + L-2-Amino-acetoacetate | cytosol | 2.3.1.29 | MDA3821746.1 | -
Succinyl-CoA:glycine C-succinyl-transferase(decarboxylating) | Glycine + H+ + Succinyl-CoA -> CoA + CO2 + 5-Aminolevulinate | cytosol | 2.3.1.37 | - | -
3-Phospho-D-glycerate:NAD+ 2-oxidoreductase | NAD + 3-Phosphoglycerate <-> 3-Phosphonooxypyruvate + NADH + H+ | cytosol | 1.1.1.95 | MDA3823592.1 or MDA3823120.1 | -
3-Phosphoserine:2-oxoglutarate aminotransferase | 2-Oxoglutarate + phosphoserine <-> L-Glutamate + 3-Phosphonooxypyruvate | cytosol | 2.6.1.52 | MDA3823593.1 | -
L-cystathionine cysteine-lyase (deaminating; 2-oxobutanoate-forming) | Cystathionine + H2O -> NH3 + L-Cysteine + 2-Oxobutyrate | cytosol | 4.4.1.1 | MDA3823041.1 | -
choline dehydrogenase | NAD + Choline <-> Betaine aldehyde + NADH + H+ | cytosol | 1.1.1.1 | MDA3821302.1 or MDA3823332.1 or MDA3821900.1 or MDA3824282.1 or MDA3822232.1 | -